Fluorobenzoate degradation in Corallococcus coralloides (strain ATCC 25202 / DSM 2259 / NBRC 100086 / M2)
Subsystem of Path2Models BMID000000141142, a genome-scale metabolic model of Corallococcus coralloides (strain ATCC 25202 / DSM 2259 / NBRC 100086 / M2). It holds 2 reactions and 3 genes.
The model assigns no subsystems; reactions are grouped by the KEGG pathway of their KEGG reaction, so a group may be only a fragment of its pathway. Arrows are two-way because the pipeline did not curate directions.

reaction | equation | compartment | EC | gene rule | PMID
MNXR60665_i: 4-fluoromuconolactone lactonohydrolase | H2O + 4-Fluoromuconolactone <=> 2 H(+) + maleylacetate + fluoride | intracellular | 3.1.1.45 | COCOR_00285 or COCOR_04345 or COCOR_05911 | -
MNXR60664_i: 5-fluoromuconolactone lactonohydrolase | H2O + 5-Fluoromuconolactone <=> 2 H(+) + maleylacetate + fluoride | intracellular | 3.1.1.45 | COCOR_00285 or COCOR_04345 or COCOR_05911 | -